One subsystem of Path2Models BMID000000140368, a genome-scale metabolic model of Chlamydia trachomatis serovar B (strain TZ1A828/OT): 12 reactions and 17 genes.
The model assigns no subsystems; reactions are grouped by the KEGG pathway of their KEGG reaction, so a group may be only a fragment of its pathway. Arrows are two-way because the pipeline did not curate directions.

reaction | equation | compartment | EC | gene rule | PMID
D-mannose 6-phosphate 1,6-phosphomutase | alpha-D-mannose 1-phosphate(2-) <-> D-mannopyranose 6-phosphate(2-) | intracellular | 5.4.2.8 | CTB_2901 | -
Phosphoenolpyruvate:UDP-N-acetyl-D-glucosamine 1-carboxyvinyl-transferase | UDP-N-acetyl-alpha-D-glucosamine(2-) + phosphoenolpyruvate <-> UDP-N-acetyl-3-O-(1-carboxylatovinyl)-alpha-D-glucosamine + phosphate | intracellular | 2.5.1.7 | CTB_4571 or MetaCyc_GJU4_482_MONOMER | -
UDP-N-acetylmuramate:NADP+ oxidoreductase | H(+) + NADH(2-) + UDP-N-acetyl-3-O-(1-carboxylatovinyl)-alpha-D-glucosamine <-> UDP-N-acetyl-alpha-D-muramate + NAD(+) | intracellular | 1.1.1.158 | CTB_8391 | -
UDP-N-acetylmuramate:NADP+ oxidoreductase | H(+) + UDP-N-acetyl-3-O-(1-carboxylatovinyl)-alpha-D-glucosamine + NADPH <-> NADP(+) + UDP-N-acetyl-alpha-D-muramate | intracellular | 1.1.1.158 | CTB_8391 or MetaCyc_GJU4_885_MONOMER | -
alpha-D-Glucose 6-phosphate ketol-isomerase | beta-D-fructofuranose 6-phosphate(2-) <-> alpha-D-glucose 6-phosphate(2-) | intracellular | 5.3.1.9 | CTB_3761 or MetaCyc_GJU4_399_MONOMER | -
alpha-D-Glucose 1-phosphate 1,6-phosphomutase | alpha-D-glucose 6-phosphate(2-) <-> alpha-D-glucose 1-phosphate(2-) | intracellular | 5.4.2.10, 5.4.2.2, 5.4.2.5, 5.4.2.6, 5.4.2.8 | MetaCyc_GJU4_309_MONOMER | -
ATP:alpha-D-glucose-1-phosphate adenylyltransferase | H(+) + ATP + alpha-D-glucose 1-phosphate(2-) <-> diphosphate(3-) + ADP-D-glucose | intracellular | 2.7.7.27 | CTB_4911 or MetaCyc_GJU4_519_MONOMER | -
UTP:N-acetyl-alpha-D-glucosamine-1-phosphate uridylyltransferase | H(+) + diphosphate(3-) + UDP-N-acetyl-alpha-D-glucosamine(2-) <-> H(+) + UTP (3-) + N-acetyl-alpha-D-glucosamine 1-phosphate(2-) | intracellular | 2.7.7.23 | CTB_7201 or MetaCyc_GJU4_756_MONOMER | -
Acetyl-CoA:D-glucosamine-1-phosphate N-acetyltransferase | H(+) + CoA + N-acetyl-alpha-D-glucosamine 1-phosphate(2-) <-> acetyl-CoA(4-) + alpha-D-glucosamine 1-phosphate(1-) | intracellular | 2.3.1.157 | MetaCyc_GJU4_662_MONOMER | -
D-Glucosamine 1-phosphate 1,6-phosphomutase | alpha-D-glucosamine 1-phosphate(1-) <-> 2-ammonio-2-deoxy-D-glucopyranose 6-phosphate(1-) | intracellular | 5.4.2.10, 5.4.2.2 | CTB_8231 or MetaCyc_GJU4_868_MONOMER | -
L-glutamine:D-fructose-6-phosphate isomerase (deaminating) | L-glutamine zwitterion + beta-D-fructofuranose 6-phosphate(2-) <-> 2-ammonio-2-deoxy-D-glucopyranose 6-phosphate(1-) + L-glutamate | intracellular | 2.6.1.16 | CTB_8241 or MetaCyc_GJU4_869_MONOMER | -
D-glucosamine-6-phosphate aminohydrolase (ketol isomerizing) | H2O + 2-ammonio-2-deoxy-D-glucopyranose 6-phosphate(1-) <-> NH4(+) + beta-D-fructofuranose 6-phosphate(2-) | intracellular | 3.5.99.6 | CTB_8241 | -

Genes: CTB_3761, MetaCyc_GJU4_399_MONOMER, CTB_2901, CTB_4911, MetaCyc_GJU4_519_MONOMER, CTB_7201, MetaCyc_GJU4_756_MONOMER, CTB_8231, MetaCyc_GJU4_868_MONOMER, CTB_8241, MetaCyc_GJU4_869_MONOMER, CTB_4571, MetaCyc_GJU4_482_MONOMER, CTB_8391, MetaCyc_GJU4_885_MONOMER, MetaCyc_GJU4_309_MONOMER, MetaCyc_GJU4_662_MONOMER

Subsystem: Amino sugar and nucleotide sugar metabolism